Transport, extracellular in Streptococcus agalactiae STIR CD 17 (part 1 of 3)
Subsystem of AGORA2 Streptococcus agalactiae STIR CD 17, a genome-scale metabolic model of Streptococcus agalactiae STIR CD 17, version 2.01. It holds 463 reactions and 120 genes.

- 1-hydroxy S-ibuprofen-glucuronide [extracellular space] -> 1-hydroxy S-ibuprofen-glucuronide [cytosol]. Transport of D-Glucuronate (in),1-hydroxy S-ibuprofen-glucuronide, encoded by 1097670.3.46_58.peg.
- 1-hydroxy S-ibuprofen [cytosol] -> 1-hydroxy S-ibuprofen [extracellular space]. beta-glucuronidase reaction product export,1-hydroxy S-ibuprofen, no gene assigned.
- 1-OH-midazolam-glucuronide [extracellular space] -> 1-OH-midazolam-glucuronide [cytosol]. transport of D-Glucuronate 1-OH-midazolam-glucuronide, encoded by 1097670.3.46_58.peg.
- 1-OH-midazolam [cytosol] -> 1-OH-midazolam [extracellular space]. beta-glucuronidase reaction product export 1-OH-midazolam, no gene assigned.
- 2-hydroxy-atorvastatin-acyl-glucuronide [extracellular space] -> 2-hydroxy-atorvastatin-acyl-glucuronide [cytosol]. transport of D-Glucuronate 2-hydroxy-atorvastatin-acyl-glucuronide, encoded by 1097670.3.46_58.peg.
- 2-hydroxy-atorvastatin-acid / ortho-hydroxy-atorvastatin acid [cytosol] -> 2-hydroxy-atorvastatin-acid / ortho-hydroxy-atorvastatin acid [extracellular space]. beta-glucuronidase reaction product export 2-hydroxy-atorvastatin-acid / ortho-hydroxy-atorvastatin acid, no gene assigned.
- 2-hydroxy-atorvastatin-lactone-glucuronide [extracellular space] -> 2-hydroxy-atorvastatin-lactone-glucuronide [cytosol]. transport of D-Glucuronate 2-hydroxy-atorvastatin-lactone-glucuronide, encoded by 1097670.3.46_58.peg.
- 2-hydroxy-atorvastatin-lactone / ortho-hydroxy-atorvastatin lactone [cytosol] -> 2-hydroxy-atorvastatin-lactone / ortho-hydroxy-atorvastatin lactone [extracellular space]. beta-glucuronidase reaction product export 2-hydroxy-atorvastatin-lactone / ortho-hydroxy-atorvastatin lactone, no gene assigned.
- 2-hydroxy S-ibuprofen-glucuronide [extracellular space] -> 2-hydroxy S-ibuprofen-glucuronide [cytosol]. Transport of D-Glucuronate (in),2-hydroxy S-ibuprofen-glucuronide, encoded by 1097670.3.46_58.peg.
- 2-hydroxy-S-ibuprofen [cytosol] -> 2-hydroxy-S-ibuprofen [extracellular space]. beta-glucuronidase reaction product export,2-hydroxy-S-ibuprofen, no gene assigned.
- 2-Hydroxy Carbamazepine Glucuronide [extracellular space] -> 2-Hydroxy Carbamazepine Glucuronide [cytosol]. transport of D-Glucuronate 2-Hydroxy Carbamazepine Glucuronide, encoded by 1097670.3.46_58.peg.
- 2-Hydroxycarbamazepine [cytosol] -> 2-Hydroxycarbamazepine [extracellular space]. beta-glucuronidase reaction product export 2-Hydroxycarbamazepine, no gene assigned.
- 2-Hydroxymetronidazole Glucuronide [extracellular space] -> 2-Hydroxymetronidazole Glucuronide [cytosol]. transport of D-Glucuronate 2-Hydroxymetronidazole Glucuronide, encoded by 1097670.3.46_58.peg.
- 2-Hydroxymetronidazole [cytosol] -> 2-Hydroxymetronidazole [extracellular space]. beta-glucuronidase reaction product export 2-Hydroxymetronidazole, no gene assigned.
- 3-hydroxy S-ibuprofen-glucuronide [extracellular space] -> 3-hydroxy S-ibuprofen-glucuronide [cytosol]. Transport of D-Glucuronate (in),3-hydroxy S-ibuprofen-glucuronide, encoded by 1097670.3.46_58.peg.
- 3-hydroxy S-ibuprofen [cytosol] -> 3-hydroxy S-ibuprofen [extracellular space]. beta-glucuronidase reaction product export,3-hydroxy S-ibuprofen, no gene assigned.
- 3-methoxy-acetaminophen [cytosol] -> 3-methoxy-acetaminophen [extracellular space]. beta-glucuronidase reaction product export 3-methoxy-acetaminophen, no gene assigned.
- 3-Hydroxy Carbamazepine Glucuronide [extracellular space] -> 3-Hydroxy Carbamazepine Glucuronide [cytosol]. transport of D-Glucuronate 3-Hydroxy Carbamazepine Glucuronide, encoded by 1097670.3.46_58.peg.
- 3-Hydroxycarbamazepine [cytosol] -> 3-Hydroxycarbamazepine [extracellular space]. beta-glucuronidase reaction product export 3-Hydroxycarbamazepine, no gene assigned.
- 3-Hydroxydesloratadine Glucuronide [extracellular space] -> 3-Hydroxydesloratadine Glucuronide [cytosol]. transport of D-Glucuronate 3-Hydroxydesloratadine Glucuronide, encoded by 1097670.3.46_58.peg.
- 3-Hydroxydesloratadine [cytosol] -> 3-Hydroxydesloratadine [extracellular space]. beta-glucuronidase reaction product export 3-Hydroxydesloratadine, no gene assigned.
- 3-Hydroxy N-Desethylamiodarone Glucuronide (3-Hydroxy_MDEA_Glc) (M15) [extracellular space] -> 3-Hydroxy N-Desethylamiodarone Glucuronide (3-Hydroxy_MDEA_Glc) (M15) [cytosol]. transport of D-Glucuronate 3-Hydroxy N-Desethylamiodarone Glucuronide (3-Hydroxy_MDEA_Glc) (M15), encoded by 1097670.3.46_58.peg.
- 3-Hydroxy N-Desethylamiodarone (3-Hydroxy_MDEA) (M8) [cytosol] -> 3-Hydroxy N-Desethylamiodarone (3-Hydroxy_MDEA) (M8) [extracellular space]. beta-glucuronidase reaction product export 3-Hydroxy N-Desethylamiodarone (3-Hydroxy_MDEA) (M8), no gene assigned.
- 3-Hydroxymorphinan O-Glucuronide [extracellular space] -> 3-Hydroxymorphinan O-Glucuronide [cytosol]. transport of D-Glucuronate 3-Hydroxymorphinan O-Glucuronide, encoded by 1097670.3.46_58.peg.
- 3-Hydroxymorphinan [cytosol] -> 3-Hydroxymorphinan [extracellular space]. beta-glucuronidase reaction product export 3-Hydroxymorphinan, no gene assigned.
- 4-Dehydroxytempol 1-O-Glucuronide [extracellular space] -> 4-Dehydroxytempol 1-O-Glucuronide [cytosol]. transport of D-Glucuronate 4-Dehydroxytempol 1-O-Glucuronide, encoded by 1097670.3.46_58.peg.
- 4-Dehydroxytempol [cytosol] -> 4-Dehydroxytempol [extracellular space]. beta-glucuronidase reaction product export 4-Dehydroxytempol, no gene assigned.
- 4-OH-midazolam-glucuronide [extracellular space] -> 4-OH-midazolam-glucuronide [cytosol]. transport of D-Glucuronate 4-OH-midazolam-glucuronide, encoded by 1097670.3.46_58.peg.
- 4-OH-midazolam [cytosol] -> 4-OH-midazolam [extracellular space]. beta-glucuronidase reaction product export 4-OH-midazolam, no gene assigned.
- 4-Hydroxydiclofenac Glucuronide [extracellular space] -> 4-Hydroxydiclofenac Glucuronide [cytosol]. transport of D-Glucuronate 4-Hydroxydiclofenac Glucuronide, encoded by 1097670.3.46_58.peg.
- 4-Hydroxydiclofenac [cytosol] -> 4-Hydroxydiclofenac [extracellular space]. beta-glucuronidase reaction product export 4-Hydroxydiclofenac, no gene assigned.
- 4-Hydroxybenzyl Ketoprofen Glucuronide [extracellular space] -> 4-Hydroxybenzyl Ketoprofen Glucuronide [cytosol]. transport of D-Glucuronate 4-Hydroxybenzyl Ketoprofen Glucuronide, encoded by 1097670.3.46_58.peg.
- 4-Hydroxybenzyl Ketoprofen [cytosol] -> 4-Hydroxybenzyl Ketoprofen [extracellular space]. beta-glucuronidase reaction product export 4-Hydroxybenzyl Ketoprofen, no gene assigned.
- 4-Hydroxy Levamisole Glucuronide [extracellular space] -> 4-Hydroxy Levamisole Glucuronide [cytosol]. transport of D-Glucuronate 4-Hydroxy Levamisole Glucuronide, encoded by 1097670.3.46_58.peg.
- 4-Hydroxy Levamisole (M1) [cytosol] -> 4-Hydroxy Levamisole (M1) [extracellular space]. beta-glucuronidase reaction product export 4-Hydroxy Levamisole (M1), no gene assigned.
- 4-Hydroxymethamphetamine Glucuronide [extracellular space] -> 4-Hydroxymethamphetamine Glucuronide [cytosol]. transport of D-Glucuronate 4-Hydroxymethamphetamine Glucuronide, encoded by 1097670.3.46_58.peg.
- 4-Hydroxymethamphetamine [cytosol] -> 4-Hydroxymethamphetamine [extracellular space]. beta-glucuronidase reaction product export 4-Hydroxymethamphetamine, no gene assigned.
- 4-Hydroxypropranolol Glucuronide [extracellular space] -> 4-Hydroxypropranolol Glucuronide [cytosol]. transport of D-Glucuronate 4-Hydroxypropranolol Glucuronide, encoded by 1097670.3.46_58.peg.
- 4-Hydroxypropanolol [cytosol] -> 4-Hydroxypropanolol [extracellular space]. beta-glucuronidase reaction product export 4-Hydroxypropanolol, no gene assigned.
- 4-Hydroxy Triazolam Glucuronide [extracellular space] -> 4-Hydroxy Triazolam Glucuronide [cytosol]. transport of D-Glucuronate 4-Hydroxy Triazolam Glucuronide, encoded by 1097670.3.46_58.peg.
- 4-Hydroxytriazolam [cytosol] -> 4-Hydroxytriazolam [extracellular space]. beta-glucuronidase reaction product export 4-Hydroxytriazolam, no gene assigned.
- 4-Hydroxyvoriconazole Glucuronide [extracellular space] -> 4-Hydroxyvoriconazole Glucuronide [cytosol]. transport of D-Glucuronate 4-Hydroxyvoriconazole Glucuronide, encoded by 1097670.3.46_58.peg.
- 4-Hydroxyvoriconazole [cytosol] -> 4-Hydroxyvoriconazole [extracellular space]. beta-glucuronidase reaction product export 4-Hydroxyvoriconazole, no gene assigned.
- 5-hydroxy-fluvastatin-glucuronide [extracellular space] -> 5-hydroxy-fluvastatin-glucuronide [cytosol]. transport of D-Glucuronate 5-hydroxy-fluvastatin-glucuronide, encoded by 1097670.3.46_58.peg.
- 5-hydroxy-fluvastatin [cytosol] -> 5-hydroxy-fluvastatin [extracellular space]. beta-glucuronidase reaction product export 5-hydroxy-fluvastatin, no gene assigned.
- 5-Hydroxy-Sulfapyridine-O-Glucuronide [extracellular space] -> 5-Hydroxy-Sulfapyridine-O-Glucuronide [cytosol]. transport of D-Glucuronate 5-Hydroxy-Sulfapyridine-O-Glucuronide, encoded by 1097670.3.46_58.peg.
- 5-Hydroxy-Sulfapyridine [cytosol] -> 5-Hydroxy-Sulfapyridine [extracellular space]. beta-glucuronidase reaction product export 5-Hydroxy-Sulfapyridine, no gene assigned.
- 6-beta-OH-gliclazide-glucuronide [extracellular space] -> 6-beta-OH-gliclazide-glucuronide [cytosol]. transport of D-Glucuronate 6-beta-OH-gliclazide-glucuronide, encoded by 1097670.3.46_58.peg.
- 6-beta-OH-gliclazide [cytosol] -> 6-beta-OH-gliclazide [extracellular space]. beta-glucuronidase reaction product export 6-beta-OH-gliclazide, no gene assigned.
- 6-hydroxy-fluvastatin-glucuronide [extracellular space] -> 6-hydroxy-fluvastatin-glucuronide [cytosol]. transport of D-Glucuronate 6-hydroxy-fluvastatin-glucuronide, encoded by 1097670.3.46_58.peg.
- 6-hydroxy-fluvastatin [cytosol] -> 6-hydroxy-fluvastatin [extracellular space]. beta-glucuronidase reaction product export 6-hydroxy-fluvastatin, no gene assigned.
- 7-beta-OH-gliclazide-glucuronide [extracellular space] -> 7-beta-OH-gliclazide-glucuronide [cytosol]. Transport of D-Glucuronate (in),7-beta-OH-gliclazide-glucuronide, encoded by 1097670.3.46_58.peg.
- 7-beta-OH-gliclazide [cytosol] -> 7-beta-OH-gliclazide [extracellular space]. beta-glucuronidase reaction product export,7-beta-OH-gliclazide, no gene assigned.
- 7-hydroxy-Efavirenz Glucuronide [extracellular space] -> 7-hydroxy-Efavirenz Glucuronide [cytosol]. transport of D-Glucuronate 7-hydroxy-Efavirenz Glucuronide, encoded by 1097670.3.46_58.peg.
- 7-hydroxy-Efavirenz [cytosol] -> 7-hydroxy-Efavirenz [extracellular space]. beta-glucuronidase reaction product export 7-hydroxy-Efavirenz, no gene assigned.
- 8,14-Dihydroxyefavirenz Glucuronide [extracellular space] -> 8,14-Dihydroxyefavirenz Glucuronide [cytosol]. transport of D-Glucuronate 8 14-Dihydroxyefavirenz Glucuronide, encoded by 1097670.3.46_58.peg.
- 8,14-Dihydroxyefavirenz [cytosol] -> 8,14-Dihydroxyefavirenz [extracellular space]. beta-glucuronidase reaction product export 8 14-Dihydroxyefavirenz, no gene assigned.
- 8-hydroxy-Efavirenz Glucuronide [extracellular space] -> 8-hydroxy-Efavirenz Glucuronide [cytosol]. transport of D-Glucuronate 8-hydroxy-Efavirenz Glucuronide, encoded by 1097670.3.46_58.peg.
- 8-hydroxy-Efavirenz [cytosol] -> 8-hydroxy-Efavirenz [extracellular space]. beta-glucuronidase reaction product export 8-hydroxy-Efavirenz, no gene assigned.
- Acetaldehyde [extracellular space] <-> Acetaldehyde [cytosol]. Acetaldehyde Reversible Transport, no gene assigned. MetaNetX MNXR95212.
- N-acetyl-D-glucosamine [extracellular space] + proton [extracellular space] -> N-acetyl-D-glucosamine [cytosol] + proton [cytosol]. N-acetylglucosamine transport via proton symport irreversible, no gene assigned.
- N-acetyl-D-glucosamine [extracellular space] + Phosphoenolpyruvate [cytosol] -> N-acetyl-D-glucosamine 6-phosphate(2-) [cytosol] + Pyruvate [cytosol]. N-Acetyl-D-glucosamine transport via PEP:Pyr PTS (EC 2.7.1.69), encoded by unknown gene and M3M_RS18560 and unknown genes. MetaNetX MNXR81468.
- Acetaminophen glucuronide [extracellular space] -> Acetaminophen glucuronide [cytosol]. transport of D-Glucuronate Acetaminophen glucuronide, encoded by 1097670.3.46_58.peg.
- Acetaminophen Glucuronide [extracellular space] -> Acetaminophen Glucuronide [cytosol]. transport of D-Glucuronate Acetaminophen Glucuronide, encoded by 1097670.3.46_58.peg.
- acetaminophen/ paracetamol [cytosol] -> acetaminophen/ paracetamol [extracellular space]. beta-glucuronidase reaction product export Acetaminophen, no gene assigned.
- N-acetylneuraminate [extracellular space] + ATP [cytosol] + Water [cytosol] -> N-acetylneuraminate [cytosol] + ADP [cytosol] + proton [cytosol] + hydrogenphosphate [cytosol]. N-acetylneuraminic acid uptake via ABC transporter, no gene assigned.
- (R)-Acetoin [extracellular space] <-> (R)-Acetoin [cytosol]. R acetoin diffusion, no gene assigned.
- Acetyl 4-Aminobenzoylglycine Glucuronide [extracellular space] -> Acetyl 4-Aminobenzoylglycine Glucuronide [cytosol]. transport of D-Glucuronate Acetyl 4-Aminobenzoylglycine Glucuronide, encoded by 1097670.3.46_58.peg.
- Acetyl 4-Aminobenzoylglycine [cytosol] -> Acetyl 4-Aminobenzoylglycine [extracellular space]. beta-glucuronidase reaction product export Acetyl 4-Aminobenzoylglycine, no gene assigned.
- Acetate [extracellular space] <-> Acetate [cytosol]. acetate transporter, no gene assigned.
- Adenosylcobalamin [extracellular space] + ATP [cytosol] + Water [cytosol] -> Adenosylcobalamin [cytosol] + ADP [cytosol] + proton [cytosol] + hydrogenphosphate [cytosol]. Adenosylcobalamin transport via ABC system, encoded by 1097670.3.1190_58.peg. MetaNetX MNXR79875.
- L-alanyl-L-aspartate [extracellular space] + ATP [cytosol] + Water [cytosol] -> ADP [cytosol] + L-alanyl-L-aspartate [cytosol] + proton [cytosol] + hydrogenphosphate [cytosol]. L-alanyl-L-aspartate transport via ABC system, encoded by M3M_RS15250 or M3M_RS15275 or (M3M_RS15245 or M3M_RS15280) or M3M_RS15230. MetaNetX MNXR66728.
- L-alanyl-L-glutamine [extracellular space] + ATP [cytosol] + Water [cytosol] -> ADP [cytosol] + L-alanyl-L-glutamine [cytosol] + proton [cytosol] + hydrogenphosphate [cytosol]. L-alanyl-L-glutamine transport via ABC system, encoded by M3M_RS15250 or M3M_RS15275 or (M3M_RS15245 or M3M_RS15280) or M3M_RS15230. MetaNetX MNXR66733.
- L-alanyl-L-glutamate [extracellular space] + ATP [cytosol] + Water [cytosol] -> ADP [cytosol] + L-alanyl-L-glutamate [cytosol] + proton [cytosol] + hydrogenphosphate [cytosol]. L-alanyl-L-glutamate transport via ABC system, encoded by M3M_RS15250 or M3M_RS15275 or (M3M_RS15280 or M3M_RS15245) or M3M_RS15230. MetaNetX MNXR27782.
- L-alanylglycine [extracellular space] + ATP [cytosol] + Water [cytosol] -> ADP [cytosol] + L-alanylglycine [cytosol] + proton [cytosol] + hydrogenphosphate [cytosol]. L-alanylglycine transport via ABC system, encoded by M3M_RS15250 or M3M_RS15275 or (M3M_RS15245 or M3M_RS15280) or M3M_RS15230. MetaNetX MNXR66734.
- L-alanyl-L-histidine [extracellular space] + ATP [cytosol] + Water [cytosol] -> ADP [cytosol] + L-alanyl-L-histidine [cytosol] + proton [cytosol] + hydrogenphosphate [cytosol]. L-alanyl-L-histidine transport via ABC system, encoded by M3M_RS15250 or M3M_RS15275 or (M3M_RS15245 or M3M_RS15280) or M3M_RS15230. MetaNetX MNXR66735.
- L-alanyl-L-leucine [extracellular space] + ATP [cytosol] + Water [cytosol] -> ADP [cytosol] + L-alanyl-L-leucine [cytosol] + proton [cytosol] + hydrogenphosphate [cytosol]. L-alanyl-L-leucine transport via ABC system, encoded by M3M_RS15250 or M3M_RS15275 or (M3M_RS15245 or M3M_RS15280) or M3M_RS15230. MetaNetX MNXR66736.
- L-alanyl-L-threonine [extracellular space] + ATP [cytosol] + Water [cytosol] -> ADP [cytosol] + L-alanyl-L-threonine [cytosol] + proton [cytosol] + hydrogenphosphate [cytosol]. L-alanyl-L-threonine transport via ABC system, encoded by M3M_RS15250 or M3M_RS15275 or (M3M_RS15245 or M3M_RS15280) or M3M_RS15230. MetaNetX MNXR79909.
- L-alanine [extracellular space] + proton [extracellular space] <-> L-alanine [cytosol] + proton [cytosol]. L-Alanine Reversible Transport via Proton Symport, no gene assigned. MetaNetX MNXR95704.
- 4-Hydroxyalprazolam Glucuronide [extracellular space] -> 4-Hydroxyalprazolam Glucuronide [cytosol]. transport of D-Glucuronate 4-Hydroxyalprazolam Glucuronide, encoded by 1097670.3.46_58.peg.
- 4-Hydroxyalprazolam [cytosol] -> 4-Hydroxyalprazolam [extracellular space]. beta-glucuronidase reaction product export 4-Hydroxyalprazolam, no gene assigned.
- Alpha-Hydroxyalprazolam Glucuronide [extracellular space] -> Alpha-Hydroxyalprazolam Glucuronide [cytosol]. transport of D-Glucuronate Alpha-Hydroxyalprazolam Glucuronide, encoded by 1097670.3.46_58.peg.
- Alpha-Hydroxyalprazolam [cytosol] -> Alpha-Hydroxyalprazolam [extracellular space]. beta-glucuronidase reaction product export Alpha-Hydroxyalprazolam, no gene assigned.
- Desmethylalfentanil Glucuronide (AM14 Glucuronide) [extracellular space] -> Desmethylalfentanil Glucuronide (AM14 Glucuronide) [cytosol]. transport of D-Glucuronate Desmethylalfentanil Glucuronide (AM14 Glucuronide), encoded by 1097670.3.46_58.peg.
- Desmethylalfentanil (AM14) [cytosol] -> Desmethylalfentanil (AM14) [extracellular space]. beta-glucuronidase reaction product export Desmethylalfentanil (AM14), no gene assigned.
- AM1c (cyclosporine) [cytosol] -> AM1c (cyclosporine) [extracellular space]. beta-glucuronidase reaction product export AM1c (cyclosporine), no gene assigned.
- AM1c-glucuronide (cyclosporine) [extracellular space] -> AM1c-glucuronide (cyclosporine) [cytosol]. transport of D-Glucuronate AM1c-glucuronide (cyclosporine), encoded by 1097670.3.46_58.peg.
- N-(4-Hydroxyphenyl)Propanamide Glucuronide (AM5 Glucuronide) [extracellular space] -> N-(4-Hydroxyphenyl)Propanamide Glucuronide (AM5 Glucuronide) [cytosol]. transport of D-Glucuronate N-(4-Hydroxyphenyl)Propanamide Glucuronide (AM5 Glucuronide), encoded by 1097670.3.46_58.peg.
- N-(4-Hydroxyphenyl)Propanamide (AM5) [cytosol] -> N-(4-Hydroxyphenyl)Propanamide (AM5) [extracellular space]. beta-glucuronidase reaction product export N-(4-Hydroxyphenyl)Propanamide (AM5), no gene assigned.
- Desmethylnoralfentanil Glucuronide (AM6 Glucuronide) [extracellular space] -> Desmethylnoralfentanil Glucuronide (AM6 Glucuronide) [cytosol]. transport of D-Glucuronate Desmethylnoralfentanil Glucuronide (AM6 Glucuronide), encoded by 1097670.3.46_58.peg.
- Desmethylnoralfentanil (AM6) [cytosol] -> Desmethylnoralfentanil (AM6) [extracellular space]. beta-glucuronidase reaction product export Desmethylnoralfentanil (AM6), no gene assigned.
- Carboxylamiodarone Glucuronide (M19) [extracellular space] -> Carboxylamiodarone Glucuronide (M19) [cytosol]. transport of D-Glucuronate Carboxylamiodarone Glucuronide (M19), encoded by 1097670.3.46_58.peg.
- Carboxylamiodarone (M12) [cytosol] -> Carboxylamiodarone (M12) [extracellular space]. beta-glucuronidase reaction product export Carboxylamiodarone (M12), no gene assigned.
- Amiodarone Glucuronide (M16) [extracellular space] -> Amiodarone Glucuronide (M16) [cytosol]. transport of D-Glucuronate Amiodarone Glucuronide (M16), encoded by 1097670.3.46_58.peg.
- Amiodarone [cytosol] -> Amiodarone [extracellular space]. beta-glucuronidase reaction product export Amiodarone, no gene assigned.
- Amantadine M6 Glucuronide [extracellular space] -> Amantadine M6 Glucuronide [cytosol]. transport of D-Glucuronate Amantadine M6 Glucuronide, encoded by 1097670.3.46_58.peg.
- Oxidation Product Of M3 M6 [cytosol] -> Oxidation Product Of M3 M6 [extracellular space]. beta-glucuronidase reaction product export Oxidation Product Of M3 M6, no gene assigned.
- 4-Aminobenzoylglycine Glucuronide [extracellular space] -> 4-Aminobenzoylglycine Glucuronide [cytosol]. transport of D-Glucuronate 4-Aminobenzoylglycine Glucuronide, encoded by 1097670.3.46_58.peg.
- 4-Aminobenzoylglycine [cytosol] -> 4-Aminobenzoylglycine [extracellular space]. beta-glucuronidase reaction product export 4-Aminobenzoylglycine, no gene assigned.
- Arbutin [extracellular space] + Phosphoenolpyruvate [cytosol] -> Arbutin 6-phosphate [cytosol] + Pyruvate [cytosol]. arbutin transport via PEP:Pyr PTS, encoded by (M3M_RS16425 or M3M_RS19345) and M3M_RS18560 and unknown gene and (M3M_RS19345 or M3M_RS16425) and (M3M_RS19345 or M3M_RS16425). MetaNetX MNXR27756.
- L-arabinose [extracellular space] + ATP [cytosol] + Water [cytosol] -> ADP [cytosol] + L-arabinose [cytosol] + proton [cytosol] + hydrogenphosphate [cytosol]. L-arabinose transport via ABC system (EC 3.6.3.17), encoded by unknown genes and M3M_RS11810) or M3M_RS12050. MetaNetX MNXR774.
- L-arginine [extracellular space] + proton [extracellular space] -> L-arginine [cytosol] + proton [cytosol]. L arginine transport in via proton symport, no gene assigned. MetaNetX MNXR786.
- L-arginine [extracellular space] + Ornithine [cytosol] <-> L-arginine [cytosol] + Ornithine [extracellular space]. Y+Lat2 Utilized Transport, encoded by 1097670.3.1460.peg or 1097670.3.1757.peg. MetaNetX MNXR30738.
- Arsenobetaine [extracellular space] + ATP [cytosol] + Water [cytosol] -> ADP [cytosol] + Arsenobetaine [cytosol] + proton [cytosol] + hydrogenphosphate [cytosol]. arsenobetaine transport in via ABC system, encoded by M3M_RS12425 and M3M_RS12420 and M3M_RS12425. MetaNetX MNXR79898.
- Arsenobetaine [extracellular space] + proton [extracellular space] <-> Arsenobetaine [cytosol] + proton [cytosol]. arsenobetaine transport in via proton symport, encoded by M3M_RS14565. MetaNetX MNXR79899.
- L-asparagine [extracellular space] + proton [extracellular space] <-> L-asparagine [cytosol] + proton [cytosol]. L-asparagine reversible transport via proton symport, no gene assigned. MetaNetX MNXR849.
- L-aspartate [extracellular space] + proton [extracellular space] <-> L-aspartate [cytosol] + proton [cytosol]. L-aspartate reversible transport via proton symport, no gene assigned. MetaNetX MNXR873.
- atorvastatin-acid [cytosol] -> atorvastatin-acid [extracellular space]. beta-glucuronidase reaction product export atorvastatin-acid, no gene assigned.
- atorvastatin-acyl-glucuronide / G2 [extracellular space] -> atorvastatin-acyl-glucuronide / G2 [cytosol]. transport of D-Glucuronate atorvastatin-acyl-glucuronide / G2, encoded by 1097670.3.46_58.peg.
- atorvastatin-ether-glucuronide -G1 [extracellular space] -> atorvastatin-ether-glucuronide -G1 [cytosol]. transport of D-Glucuronate atorvastatin-ether-glucuronide -G1, encoded by 1097670.3.46_58.peg.
- atorvastatin-lactone-ether-glucuronide / G3 [extracellular space] -> atorvastatin-lactone-ether-glucuronide / G3 [cytosol]. transport of D-Glucuronate atorvastatin-lactone-ether-glucuronide / G3, encoded by 1097670.3.46_58.peg.
- atorvastatin-lactone [cytosol] -> atorvastatin-lactone [extracellular space]. beta-glucuronidase reaction product export atorvastatin-lactone, no gene assigned.
- Bis-(P-Hydroxy-Phenyl)-Pyridyl-2-Methane Glucuronide [extracellular space] -> Bis-(P-Hydroxy-Phenyl)-Pyridyl-2-Methane Glucuronide [cytosol]. transport of D-Glucuronate Bis-(P-Hydroxy-Phenyl)-Pyridyl-2-Methane Glucuronide, encoded by 1097670.3.46_58.peg.
- (Bis-(P-Hydroxyphenyl)-Pyridyl-2-Methane [cytosol] -> (Bis-(P-Hydroxyphenyl)-Pyridyl-2-Methane [extracellular space]. beta-glucuronidase reaction product export (Bis-(P-Hydroxyphenyl)-Pyridyl-2-Methane, no gene assigned.
- BILR 355 [cytosol] -> BILR 355 [extracellular space]. beta-glucuronidase reaction product export BILR 355, no gene assigned.
- BILR M10 [extracellular space] -> BILR M10 [cytosol]. transport of D-Glucuronate BILR M10, encoded by 1097670.3.46_58.peg.
- BILR M12 [extracellular space] -> BILR M12 [cytosol]. transport of D-Glucuronate BILR M12, encoded by 1097670.3.46_58.peg.
- BILR M14 [cytosol] -> BILR M14 [extracellular space]. beta-glucuronidase reaction product export BILR M14, no gene assigned.
- BILR M15 [extracellular space] -> BILR M15 [cytosol]. transport of D-Glucuronate BILR M15, encoded by 1097670.3.46_58.peg.
- BILR M16 [extracellular space] -> BILR M16 [cytosol]. transport of D-Glucuronate BILR M16, encoded by 1097670.3.46_58.peg.
- BILR M7 [cytosol] -> BILR M7 [extracellular space]. beta-glucuronidase reaction product export BILR M7, no gene assigned.
- Bosentan Glucuronide [extracellular space] -> Bosentan Glucuronide [cytosol]. transport of D-Glucuronate Bosentan Glucuronide, encoded by 1097670.3.46_58.peg.
- Bosentan [cytosol] -> Bosentan [extracellular space]. beta-glucuronidase reaction product export Bosentan, no gene assigned.
- ATP [cytosol] + Biotin [extracellular space] + Water [cytosol] -> ADP [cytosol] + Biotin [cytosol] + proton [cytosol] + hydrogenphosphate [cytosol]. Biotin transport via ABC system, encoded by 1097670.3.1619_16.peg or 1097670.3.186_16.peg. MetaNetX MNXR27598.
- Benzoic Acid Glucuronide [extracellular space] -> Benzoic Acid Glucuronide [cytosol]. transport of D-Glucuronate Benzoic acid glucuronide, encoded by 1097670.3.46_58.peg.
- benzoate [cytosol] -> benzoate [extracellular space]. beta-glucuronidase reaction product export Benzoate, no gene assigned.
- S-carboxy ibuprofen glucuronide [extracellular space] -> S-carboxy ibuprofen glucuronide [cytosol]. Transport of D-Glucuronate (in),S-carboxy ibuprofen glucuronide, encoded by 1097670.3.46_58.peg.
- S-carboxy ibuprofen [cytosol] -> S-carboxy ibuprofen [extracellular space]. beta-glucuronidase reaction product export,S-carboxy ibuprofen, no gene assigned.
- calcium(2+) [extracellular space] + proton [cytosol] -> calcium(2+) [cytosol] + proton [extracellular space]. Calcium transport via proton antiport, irreversible, no gene assigned. MetaNetX MNXR1036.
- Carbamazepine Glucuronide [extracellular space] -> Carbamazepine Glucuronide [cytosol]. transport of D-Glucuronate Carbamazepine Glucuronide, encoded by 1097670.3.46_58.peg.
- Carbamazepine [cytosol] -> Carbamazepine [extracellular space]. beta-glucuronidase reaction product export Carbamazepine, no gene assigned.
- CD6168 Glucuronide [extracellular space] -> CD6168 Glucuronide [cytosol]. transport of D-Glucuronate CD6168 Glucuronide, encoded by 1097670.3.46_58.peg.
- CD6168 [cytosol] -> CD6168 [extracellular space]. beta-glucuronidase reaction product export CD6168, no gene assigned.
- cellobiose [extracellular space] + Phosphoenolpyruvate [cytosol] -> 6-Phospho-beta-D-glucosyl-(1,4)-D-glucose [cytosol] + Pyruvate [cytosol]. cellobiose transport via PEPPyr PTS, encoded by (M3M_RS16940 and M3M_RS16950) or M3M_RS16945. MetaNetX MNXR66727.
- ATP [cytosol] + L-cysteinylglycine [extracellular space] + Water [cytosol] -> ADP [cytosol] + L-cysteinylglycine [cytosol] + proton [cytosol] + hydrogenphosphate [cytosol]. L-cysteinylglycine transport via ABC system, encoded by M3M_RS15250 or M3M_RS15275 or (M3M_RS15245 or M3M_RS15280) or M3M_RS15230. MetaNetX MNXR1130.
- Chloramphenicol 3-Glucuronide [extracellular space] -> Chloramphenicol 3-Glucuronide [cytosol]. transport of D-Glucuronate Chloramphenicol 3-Glucuronide, encoded by 1097670.3.46_58.peg.
- Chloramphenicol [cytosol] -> Chloramphenicol [extracellular space]. beta-glucuronidase reaction product export Chloramphenicol, no gene assigned.
- ATP [cytosol] + Choline [extracellular space] + Water [cytosol] -> ADP [cytosol] + Choline [cytosol] + proton [cytosol] + hydrogenphosphate [cytosol]. choline transport via ABC system, encoded by M3M_RS19250 and M3M_RS19255 and M3M_RS19260 and M3M_RS19265. MetaNetX MNXR1145.
- ATP [cytosol] + Choline sulfate [extracellular space] + Water [cytosol] -> ADP [cytosol] + Choline sulfate [cytosol] + proton [cytosol] + hydrogenphosphate [cytosol]. Choline ABC transport, encoded by M3M_RS19265 and M3M_RS19250 and M3M_RS19255 and M3M_RS19260. MetaNetX MNXR1157.
- Carboxycelecoxib Glucuronide [extracellular space] -> Carboxycelecoxib Glucuronide [cytosol]. transport of D-Glucuronate Carboxycelecoxib Glucuronide, encoded by 1097670.3.46_58.peg.
- Carboxycelecoxib [cytosol] -> Carboxycelecoxib [extracellular space]. beta-glucuronidase reaction product export Carboxycelecoxib, no gene assigned.
- Celecoxib Glucuronide [extracellular space] -> Celecoxib Glucuronide [cytosol]. transport of D-Glucuronate Celecoxib Glucuronide, encoded by 1097670.3.46_58.peg.
- Celecoxib [cytosol] -> Celecoxib [extracellular space]. beta-glucuronidase reaction product export Celecoxib, no gene assigned.
- Clopidogrel Carboxylic Acid [cytosol] -> Clopidogrel Carboxylic Acid [extracellular space]. beta-glucuronidase reaction product export Clopidogrel Carboxylic Acid, no gene assigned.
- Clopidogrel Acyl-Beta-D-Glucuronide [extracellular space] -> Clopidogrel Acyl-Beta-D-Glucuronide [cytosol]. transport of D-Glucuronate Clopidogrel Acyl-Beta-D-Glucuronide, encoded by 1097670.3.46_58.peg.
- Carbon dioxide [extracellular space] <-> Carbon dioxide [cytosol]. CO2 Transporter via Diffusion, no gene assigned. MetaNetX MNXR96810.
- Co2+ [cytosol] <-> Co2+ [extracellular space]. cobalt transport in/out via permease (no H+), encoded by M3M_RS13840 or M3M_RS12855. MetaNetX MNXR82021.
- ATP [cytosol] + L-Carnitine [extracellular space] + Water [cytosol] -> ADP [cytosol] + L-Carnitine [cytosol] + proton [cytosol] + hydrogenphosphate [cytosol]. L-carnitine transport via ABC system, encoded by M3M_RS19265 and M3M_RS19250 and M3M_RS19255 and M3M_RS19260. MetaNetX MNXR93923.
- cerivastatin-M1 [cytosol] -> cerivastatin-M1 [extracellular space]. beta-glucuronidase reaction product export cerivastatin-M1, no gene assigned.
- cerivastatin-M23 [cytosol] -> cerivastatin-M23 [extracellular space]. beta-glucuronidase reaction product export cerivastatin-M23, no gene assigned.
- ATP [cytosol] + crotonobetaine [extracellular space] + Water [cytosol] -> ADP [cytosol] + crotonobetaine [cytosol] + proton [cytosol] + hydrogenphosphate [cytosol]. Crotono-betaine ABC transport, encoded by M3M_RS12420 and M3M_RS12425 and M3M_RS12425. MetaNetX MNXR1315.
- cerivastatin-M1-glucuronide [extracellular space] -> cerivastatin-M1-glucuronide [cytosol]. transport of D-Glucuronate cerivastatin-M1-glucuronide, encoded by 1097670.3.46_58.peg.
- cerivastatin-M23-glucuronide [extracellular space] -> cerivastatin-M23-glucuronide [cytosol]. transport of D-Glucuronate cerivastatin-M23-glucuronide, encoded by 1097670.3.46_58.peg.
- ATP [cytosol] + L-cysteine [extracellular space] + Water [cytosol] -> ADP [cytosol] + L-cysteine [cytosol] + proton [cytosol] + hydrogenphosphate [cytosol]. L-cysteine transport via ABC system (EC 3.6.3.21), encoded by 1097670.3.1376_20.peg or 1097670.3.1377_19.peg or 1097670.3.762_19.peg. MetaNetX MNXR1366.
- Deaminated Amiodarone Glucuronide (M14) [extracellular space] -> Deaminated Amiodarone Glucuronide (M14) [cytosol]. transport of D-Glucuronate Deaminated Amiodarone Glucuronide (M14), encoded by 1097670.3.46_58.peg.
- Deaminated Amiodarone (M5) [cytosol] -> Deaminated Amiodarone (M5) [extracellular space]. beta-glucuronidase reaction product export Deaminated Amiodarone (M5), no gene assigned.
- Diacetyl [cytosol] + proton [extracellular space] -> Diacetyl [extracellular space] + proton [cytosol]. diacetyl transport out via proton antiport, no gene assigned.